One subsystem of filtered-Reactions.tbl (DriesClose/Validation-PaRMMoSaHN), a genome-scale metabolic model of an organism or community that the file does not name: 8 reactions and 6 genes.

- H2O + DPG → Phosphate + 2 H+ + 3-Phosphoglycerate in the cytosol. 2,3-bisphospho-D-glycerate 2-phosphohydrolase (EC 5.4.2.11, 3.1.3.13), encoded by MAHDIM_02330.
- 2-Phospho-D-glycerate ⇌ 3-Phosphoglycerate in the cytosol. 2-Phospho-D-glycerate 2,3-phosphomutase (EC 5.4.2.11, 3.1.3.13), encoded by MAHDIM_02330.
- 3-Phospho-D-erythronate ⇌ H2O + Phosphoenol-4-deoxy-3-tetrulosonate in the cytosol. 3-Phospho-D-erythronate hydro-lyase (EC 4.2.1.11), encoded by MAHDIM_02005 or MAHDIM_03710.
- ATP + Glycerate → H+ + ADP + 2-Phospho-D-glycerate in the cytosol. ATP:(R)-glycerate 2-phosphotransferase (EC 2.7.1.31), encoded by MAHDIM_05030.
- 2-Phospho-D-glycerate ⇌ H2O + Phosphoenolpyruvate in the cytosol. 2-phospho-D-glycerate hydro-lyase (phosphoenolpyruvate-forming) (EC 4.2.1.11), encoded by MAHDIM_02005 or MAHDIM_03710.
- Glyoxalate + L-Serine ⇌ Glycine + Hydroxypyruvate in the cytosol. L-Serine:glyoxylate aminotransferase (EC 2.6.1.45), encoded by MAHDIM_02840.
- H2O + Glycine + 5-10-Methylenetetrahydrofolate ⇌ L-Serine + Tetrahydrofolate in the cytosol. 5,10-Methylenetetrahydrofolate:glycine hydroxymethyltransferase (EC 2.1.2.1), encoded by MAHDIM_03505.
- L-Serine + H4MPT → H2O + Glycine + 5,10-Methylenetetrahydromethanopterin in the cytosol. 5,10-methylenetetrahydromethanopterin:glycine hydroxymethyltransferase (EC 2.1.2.1), encoded by MAHDIM_03505.

Subsystem: formaldehyde assimilation I (serine pathway)